A KEGG organism pathway
Organism: Salmonella enterica subsp. enterica serovar Paratyphi A ATCC9150 (Prokaryotes > Bacteria > Enterobacteria > Salmonella)
Derived from the reference map by orthology, which does not show that the pathway is active here.

Reaction sequence 1:
(1) D-Glucose 1-phosphate => ADP-glucose. ATP + D-Glucose 1-phosphate <=> Diphosphate + ADP-glucose (R00948, EC 2.7.7.27). Catalysed by glucose-1-phosphate adenylyltransferase: glgC (SPA3387).
(2) ADP-glucose => Amylose. ADP-glucose + Amylose <=> ADP + Amylose (R02421, EC 2.4.1.21). Catalysed by starch synthase: glgA (SPA3386).
(3) Amylose <=> Starch (R02110, EC 2.4.1.18). Catalysed by 1,4-alpha-glucan branching enzyme: glgB (SPA3389).
(4) Starch => Maltodextrin. Starch + n H2O <=> (n+1) Maltodextrin (R11261, EC 3.2.1.68). Catalysed by isoamylase: SPA1312.
(5) Maltodextrin <=> 1-alpha-D-[(1->4)-alpha-D-Glucosyl](n-1)-alpha-D-glucopyranoside (R01824, EC 5.4.99.15). Catalysed by (1->4)-alpha-D-glucan 1-alpha-D-glucosylmutase: SPA1311.
(6) 1-alpha-D-[(1->4)-alpha-D-Glucosyl](n-1)-alpha-D-glucopyranoside => alpha,alpha-Trehalose. 1-alpha-D-[(1->4)-alpha-D-Glucosyl](n-1)-alpha-D-glucopyranoside + H2O <=> alpha,alpha-Trehalose + Maltodextrin (R11256, EC 3.2.1.141). Catalysed by maltooligosyltrehalose trehalohydrolase: SPA1310.

Reaction sequence 2:
(1) Starch => D-Glucose 1-phosphate. Starch + Orthophosphate <=> Amylose + D-Glucose 1-phosphate (R02111, EC 2.4.1.1). Catalysed by glycogen phosphorylase: malP (SPA3379), glgP (SPA3385); 4-alpha-glucanotransferase: malQ (SPA3378); glycogen debranching enzyme: glgX (SPA3388).
(2) D-Glucose 1-phosphate <=> D-Glucose 6-phosphate (R08639, EC 5.4.2.2). Catalysed by phosphoglucomutase: pgm (SPA2043).

Further reactions:
  D-Glucose 1-phosphate => UDP-glucose. UTP + D-Glucose 1-phosphate <=> Diphosphate + UDP-glucose (R00289, EC 2.7.7.9). Catalysed by UTP--glucose-1-phosphate uridylyltransferase: galU (SPA1126).
  D-Glucose 1-phosphate => CDP-glucose. CTP + D-Glucose 1-phosphate <=> Diphosphate + CDP-glucose (R00956, EC 2.7.7.33). Catalysed by glucose-1-phosphate cytidylyltransferase: rfbF (SPA0774).
  D-Glucose => D-Glucose 6-phosphate. ATP + D-Glucose <=> ADP + D-Glucose 6-phosphate (R00299, EC 2.7.1.2). Catalysed by glucokinase: glk (SPA0457).
  alpha,alpha-Trehalose => D-Glucose. alpha,alpha-Trehalose + H2O <=> 2 D-Glucose (R00010, EC 3.2.1.28). Catalysed by alpha,alpha-trehalase: treA (SPA1077), treF (SPA3459).
  D-Glucose 6-phosphate <=> D-Fructose 6-phosphate (R00771, EC 5.3.1.9). Catalysed by glucose-6-phosphate isomerase: pgi (SPA4038).
  UDP-glucose + D-Glucose 6-phosphate => alpha,alpha'-Trehalose 6-phosphate. UDP-glucose + alpha-D-Glucose 6-phosphate <=> UDP + alpha,alpha'-Trehalose 6-phosphate (R02737, EC 2.4.1.15). Catalysed by trehalose 6-phosphate synthase: otsA (SPA0940).
  alpha,alpha'-Trehalose 6-phosphate => D-Glucose + D-Glucose 6-phosphate. H2O + alpha,alpha'-Trehalose 6-phosphate <=> D-Glucose + D-Glucose 6-phosphate (R00837, EC 3.2.1.93). Catalysed by trehalose-6-phosphate hydrolase: treC (SPA4254).
  alpha,alpha'-Trehalose 6-phosphate => alpha,alpha-Trehalose. alpha,alpha'-Trehalose 6-phosphate + H2O <=> alpha,alpha-Trehalose + Orthophosphate (R02778, EC 3.1.3.12). Catalysed by trehalose 6-phosphate phosphatase: otsB (SPA0939).
  alpha,alpha-Trehalose => alpha,alpha'-Trehalose 6-phosphate. alpha,alpha-Trehalose + Protein N(pi)-phospho-L-histidine <=> alpha,alpha'-Trehalose 6-phosphate + Protein histidine (R02780, EC 2.7.1.201). Catalysed by sugar PTS system EIIA component: crr (SPA0432); trehalose PTS system EIIBC or EIIBCA component: treB (SPA4255).
  Cellobiose => D-Glucose. Cellobiose + H2O <=> 2 D-Glucose (R00306, EC 3.2.1.21). Catalysed by beta-glucosidase: bglX (SPA0685).
  Cellobiose => 6-Phospho-beta-D-glucosyl-(1,4)-D-glucose. Protein N(pi)-phospho-L-histidine + Cellobiose <=> Protein histidine + 6-Phospho-beta-D-glucosyl-(1,4)-D-glucose (R11172, EC 2.7.1.205). Catalysed by cellobiose PTS system EIIA component: celC (SPA1530); cellobiose PTS system EIIB component: celA (SPA1532); cellobiose PTS system EIIC component: celB (SPA1531).
  6-Phospho-beta-D-glucosyl-(1,4)-D-glucose => D-Glucose 6-phosphate + D-Glucose. 6-Phospho-beta-D-glucosyl-(1,4)-D-glucose + H2O <=> D-Glucose + D-Glucose 6-phosphate (R00839, EC 3.2.1.86). Catalysed by 6-phospho-beta-glucosidase: celF (SPA1528); 6-phospho-beta-glucosidase: bglA (SPA2919), SPA3625.
  Cellodextrin => Cellobiose + D-Glucose. Cellodextrin + (n-2) H2O <=> (n-2) D-Glucose + Cellobiose (R02887, EC 3.2.1.21). Catalysed by beta-glucosidase: bglX.
  Starch <=> Dextrin + Maltose (R02112, EC 3.2.1.1). Catalysed by alpha-amylase: amyA (SPA0907), malS (SPA3515).
  Maltose => D-Glucose. Maltose + H2O <=> 2 D-Glucose (R00028, EC 3.2.1.20). Catalysed by alpha-glucosidase: malZ (SPA2322).
  Maltose => Maltose 6'-phosphate. Protein N(pi)-phospho-L-histidine + Maltose <=> Protein histidine + Maltose 6'-phosphate (R04111, EC 2.7.1.208). Catalysed by sugar PTS system EIIA component: crr.
  Maltose => D-Glucose + Amylose. Amylose + n D-Glucose <=> n Maltose (R05196, EC 2.4.1.25). Catalysed by 4-alpha-glucanotransferase: malQ.
  Maltodextrin => Maltose. Maltodextrin + H2O <=> Maltose (R11262, EC 3.2.1.1). Catalysed by alpha-amylase: amyA, malS.
  Sucrose => D-Glucose + D-Fructose. Sucrose + H2O <=> D-Fructose + D-Glucose (R00801, EC 3.2.1.20). Catalysed by alpha-glucosidase: malZ.
  D-Fructose => D-Fructose 6-phosphate. ATP + D-Fructose <=> ADP + D-Fructose 6-phosphate (R00760, EC 2.7.1.4). Catalysed by fructokinase: yajF (SPA2330).
  Sucrose => Sucrose 6-phosphate. Sucrose + Protein N(pi)-phospho-L-histidine <=> Sucrose 6-phosphate + Protein histidine (R00811, EC 2.7.1.211). Catalysed by sucrose PTS system EIIBCA or EIIBC component: SPA0295.
  beta-D-Glucoside => D-Glucose. beta-D-Glucoside + H2O <=> D-Glucose + ROH (R03527, EC 3.2.1.21). Catalysed by beta-glucosidase: bglX.

Compounds on the reference map, across all species:
UDP-glucose; D-Glucose; D-Fructose 6-phosphate; Sucrose; D-Glucose 6-phosphate; D-Fructose; D-Glucose 1-phosphate; Cellobiose; Maltose; Isomaltose; Starch; Dextran; GDP-glucose; ADP-glucose; CDP-glucose; beta-D-Glucose 1-phosphate; alpha,alpha'-Trehalose 6-phosphate; Amylose; Dextrin; Cellulose; beta-D-Glucoside; 1,3-beta-D-Glucan; Cyclomaltodextrin; alpha,alpha-Trehalose; alpha-D-Glucose 1,6-bisphosphate; Levanbiose; Cellodextrin; Maltodextrin; Sucrose 6'-phosphate; Maltose 6'-phosphate; (2,1-beta-D-Fructosyl)n; 6-Phospho-beta-D-glucosyl-(1,4)-D-glucose; 3-Ketosucrose; Levan; 1-alpha-D-[(1->4)-alpha-D-Glucosyl](n-1)-alpha-D-glucopyranoside; Sucrose 6-phosphate; alpha-Maltose 1-phosphate

The pathway described above: Starch and sucrose metabolism - Salmonella enterica subsp. enterica serovar Paratyphi A ATCC9150
KEGG pathway spt00500
Class: Metabolism > Carbohydrate metabolism

Modules complete in this genome:
  Trehalose biosynthesis, D-glucose-1P => trehalose (M00565)
  Glycogen degradation, glycogen => glucose-6P (M00855)
  Glycogen biosynthesis, glucose-1P => glycogen/starch (M00854)

Related pathways:
  Glycolysis / Gluconeogenesis; Mycolic acid biosynthesis; Amino sugar and nucleotide sugar metabolism
